Path2Models BMID000000141377: Glucosinolate biosynthesis
Organism: Streptococcus suis (strain 98HAH33)
3 reactions and 3 genes.
The model assigns no subsystems; reactions are grouped by the KEGG pathway of their KEGG reaction, so a group may be only a fragment of its pathway. Arrows are two-way because the pipeline did not curate directions.

- 3-methyl-2-oxobutanoate + L-glutamate <=> L-valine zwitterion + 2-oxoglutarate in the intracellular. L-Valine:2-oxoglutarate aminotransferase (EC 2.6.1.42, 2.6.1.6), encoded by SSU98_0769 or SSU98_0340 or MetaCyc_GI2E_819_MONOMER.
- 2-oxoglutarate + L-isoleucine zwitterion <=> (S)-3-methyl-2-oxovalerate + L-glutamate in the intracellular. L-Isoleucine:2-oxoglutarate aminotransferase (EC 2.6.1.42, 2.6.1.67), encoded by SSU98_0769 or MetaCyc_GI2E_819_MONOMER.
- 4-methyl-2-oxopentanoate + L-glutamate <=> L-leucine zwitterion + 2-oxoglutarate in the intracellular. L-Leucine:2-oxoglutarate aminotransferase (EC 2.6.1.42, 2.6.1.6, 2.6.1.67), encoded by SSU98_0769 or MetaCyc_GI2E_819_MONOMER.